Chloroalkane and chloroalkene degradation in Streptomyces albus J1074
Subsystem of KEGG-1 (Salb-GEM), a genome-scale metabolic model of Streptomyces albus J1074. It holds 12 reactions and 19 genes.

- H2O + NAD+ + Formaldehyde <-> NADH + Formate + H+ in the system. Formaldehyde:NAD+ oxidoreductase (EC 1.2.1.46), encoded by WP_003946883.1 or WP_003951429.1 or WP_015507379.1. Included by getKEGGModelFromOrganism (using HMMs)
- TCE epoxide <-> Formate in the system. R09145, no gene assigned. Included by getKEGGModelFromOrganism (using HMMs). Spontaneous reaction
- NAD+ + trans-3-Chloro-2-propene-1-ol <-> NADH + H+ + trans-3-Chloroallyl aldehyde in the system. trans-3-Chloro-2-propene-1-ol:NAD+ oxidoreductase (EC 1.1.1.1), encoded by WP_003947267.1 or WP_015508313.1 or WP_015507862.1 or WP_003946788.1 or WP_003949273.1 or WP_015507807.1 or WP_003951372.1 or WP_003948913.1 or WP_008405136.1. Included by getKEGGModelFromOrganism (using HMMs)
- H2O + trans-3-Chloroallyl aldehyde <-> 2 H+ + trans-3-Chloroacrylic acid in the system. rxn03552 (EC 1.2.1.3), encoded by WP_003948365.1 or WP_003951158.1 or WP_008410488.1 or WP_003951987.1 or WP_003948551.1 or WP_003951171.1. Included by getKEGGModelFromOrganism (using HMMs)
- NAD+ + cis-3-Chloro-2-propene-1-ol <-> NADH + H+ + cis-3-Chloroallyl aldehyde in the system. cis-3-chloro-2-propene-1-ol:NAD+ oxidoreductase (EC 1.1.1.1), encoded by WP_003947267.1 or WP_015508313.1 or WP_015507862.1 or WP_003946788.1 or WP_003949273.1 or WP_015507807.1 or WP_003951372.1 or WP_003948913.1 or WP_008405136.1. Included by getKEGGModelFromOrganism (using HMMs)
- H2O + cis-3-Chloroallyl aldehyde <-> 2 H+ + cis-3-Chloroacrylic acid in the system. rxn06890 (EC 1.2.1.3), encoded by WP_003948365.1 or WP_003951158.1 or WP_008410488.1 or WP_003951987.1 or WP_003948551.1 or WP_003951171.1. Included by getKEGGModelFromOrganism (using HMMs)
- H2O + NAD+ + Chloroacetaldehyde <-> NADH + H+ + Chloroacetic acid in the system. Chloroacetaldehyde:NAD+ oxidoreductase (EC 1.2.1.3), encoded by WP_003948365.1 or WP_003951158.1 or WP_008410488.1 or WP_003951987.1 or WP_003948551.1 or WP_003951171.1. Included by getKEGGModelFromOrganism (using HMMs)
- H2O + Chloroacetic acid <-> Glycolate + Hydrochloric acid in the system. Chloroacetic acid halidohydrolase (EC 3.8.1.2, 3.8.1.3), encoded by WP_003949105.1. Included by getKEGGModelFromOrganism (using HMMs)
- TCE epoxide <-> CO in the system. R09142, no gene assigned. Included by getKEGGModelFromOrganism (using HMMs). Spontaneous reaction
- TCE epoxide <-> Dichloroacetate in the system. R09143, no gene assigned. Included by getKEGGModelFromOrganism (using HMMs). Spontaneous reaction
- TCE epoxide <-> Glyoxylate in the system. R09144, no gene assigned. Included by getKEGGModelFromOrganism (using HMMs). Spontaneous reaction
- Trichloroethanol <-> Chloral in the system. R09149 (EC 1.1.-.-), no gene assigned. Included by getKEGGModelFromOrganism (using HMMs). Spontaneous reaction

Genes: WP_003946883.1, WP_003951429.1, WP_015507379.1, WP_003947267.1, WP_015508313.1, WP_015507862.1, WP_003946788.1, WP_003949273.1, WP_015507807.1, WP_003951372.1, WP_003948913.1, WP_008405136.1, WP_003948365.1, WP_003951158.1, WP_008410488.1, WP_003951987.1, WP_003948551.1, WP_003951171.1, WP_003949105.1